Model Exported from COBRA Toolbox (hongzhonglu/yeast_GEM_multi_omics_analysis): Folate biosynthesis
Organism: Saccharomyces cerevisiae S288C
9 reactions and 7 genes.

reaction | equation | compartment | EC | gene rule | PMID
4-amino-4-deoxychorismate synthase | chorismate + L-glutamine => 4-amino-4-deoxychorismate + L-glutamate | cytoplasm | - | ABZ1 [YNR033W] | -
4-aminobenzoate synthase | 4-amino-4-deoxychorismate => 4-aminobenzoate + H+ + pyruvate | cytoplasm | - | ABZ2 [YMR289W] | -
dihydrofolate synthase | 7,8-dihydropteroate + ATP + L-glutamate => ADP + dihydrofolic acid + H+ + phosphate | cytoplasm | - | FOL3 [YMR113W] | -
dihydrofolate reductase | dihydrofolic acid + H+ + NADPH => NADP(+) + THF | cytoplasm | - | DFR1 [YOR236W] | -
dihydroneopterin aldolase | 7,8-dihydroneopterin => 2-amino-6-(hydroxymethyl)-7,8-dihydropteridin-4-ol + glycolaldehyde | cytoplasm | - | FOL1 [YNL256W] | -
dihydropteroate synthase | 2-amino-6-(hydroxymethyl)-7,8-dihydropteridin-4-ol + 4-aminobenzoate => 7,8-dihydropteroate + H2O | cytoplasm | - | FOL1 [YNL256W] | -
GTP cyclohydrolase I | GTP + H2O => 7,8-dihydroneopterin 3'-triphosphate + formate + H+ | cytoplasm | - | FOL2 [YGR267C] | -
dihydroneopterin triphosphate pyrophosphatase | 7,8-dihydroneopterin 3'-triphosphate + H2O => 7,8-dihydroneopterin 3'-phosphate + diphosphate + H+ | cytoplasm | - | - | -
dihydroneopterin monophosphate dephosphorylase | 7,8-dihydroneopterin 3'-phosphate + H2O => 7,8-dihydroneopterin + phosphate | cytoplasm | - | GET3 [YDL100C] | -

Genes: ABZ1, ABZ2, DFR1, FOL3, FOL1, GET3, FOL2